beta-Alanine metabolism in Yarrowia lipolytica
Subsystem of Genome-scale model of Yarrowia lipolytica W29 (yhong075-sketch/iyali26_gem), a genome-scale metabolic model of Yarrowia lipolytica. It holds 7 reactions and 11 genes.

reaction | equation | compartment | EC | gene rule | PMID
R262: deoxyhypusine synthase, cytosolic/mitochondrial | H2O [cytoplasm] + spermidine [cytoplasm] + ubiquinone-9 [mitochondria] => 4-aminobutanal [cytoplasm] + trimethylenediamine [cytoplasm] + ubiquinol-9 [mitochondria] | several | 1.5.99.6, 2.5.1.46 | COBRAProtein270 | -
R2122: primary-amine oxidase | H2O + oxygen + trimethylenediamine + H+_p+1 => ammonium + 3-aminopropanal + hydrogen peroxide | cytoplasm | 1.4.3.- | YALI1_C25512g or YALI1_C31510g | -
R133: aldehyde dehydrogenase (3-aminopropanal, NAD) | H2O + NAD + 3-aminopropanal => NADH + beta-alanine + H+_p+1 | cytoplasm | 1.2.1.3, 1.2.1.-, 1.2.1.19, 1.2.1.5 | YALI1_C04093g or YALI1_D10197g or COBRAProtein147 or YALI1_F06858g | -
R2068: 3-aminopropanal:NAD+ oxidoreductase | H2O + NAD + 3-aminopropanal => NADH + beta-alanine + H+_p+1 | cytoplasm | 1.2.1.-, 1.2.1.19, 1.2.1.3, 1.2.1.5 | YALI1_D10197g or YALI1_F06858g or YALI1_B02194g or YALI1_C04093g or COBRAProtein147 or YALI1_F31215g | -
R2078: 3-aminopropanal:NAD+ oxidoreductase | H2O + NAD + 3-aminopropanal => NADH + beta-alanine + H+_p+1 | cytoplasm | 1.2.1.-, 1.2.1.19, 1.2.1.3, 1.2.1.5 | YALI1_B02194g or YALI1_C04093g or COBRAProtein147 or YALI1_F31215g | -
R1936: L-aspartate 1-carboxy-lyase (beta-alanine-forming) | L-aspartate => CO2 + beta-alanine | cytoplasm | 4.1.1.15 | YALI1_F11827g or YALI1_C23902g | -
R2065: Spermidine:(acceptor) oxidoreductase | H2O + oxygen + spermidine => hydrogen peroxide + trimethylenediamine + 4-Aminobutyraldehyde | cytoplasm | 2.5.1.46 | COBRAProtein270 | -